Tryptophan metabolism in Streptococcus agalactiae STIR CD 09
Subsystem of AGORA2 Streptococcus agalactiae STIR CD 09, a genome-scale metabolic model of Streptococcus agalactiae STIR CD 09, version 2.01. It holds 6 reactions and 6 genes.

- 5-hydroxy-L-tryptophan + H+ → CO2 + Serotonin in the cytosol. 5-Hydroxy-L-Tryptophan Decarboxy-Lyase (EC 4.1.1.28), encoded by SAG0122_RS115445 or WP_000019273.1.
- 5-hydroxykynurenine + H+ → 5-Hydroxykynurenamine + CO2 in the cytosol. 5-Hydroxykynurenamine Decarboxy-Lyase (EC 4.1.1.28), encoded by SAG0122_RS115445 or WP_000019273.1.
- 2 Acetyl-CoA ⇌ Acetoacetyl-CoA + CoA in the cytosol. Acetyl Coenzyme A C-Acetyltransferase (EC 2.3.1.9), encoded by SAG0122_RS114695 or (SAG0122_RS114695 or WP_000796103.1).
- 5-(beta-Formylethyl)-4,6-dihydroxypicolinate + H2O + NADP+ ⇌ 5-(beta-Carboxyethyl)-4,6-dihydroxypicolinate + 2 H+ + NADPH in the cytosol. 5-(2-Formylethyl)-4,6-dihydroxypicolinate: NADP+ Oxidoreductase, encoded by WP_000542456.1 or SAG0122_RS117535.
- 5-(beta-Formylethyl)-4,6-dihydroxypicolinate + H2O + NAD+ ⇌ 5-(beta-Carboxyethyl)-4,6-dihydroxypicolinate + 2 H+ + NADH in the cytosol. 5-(2-Formylethyl)-4,6-dihydroxypicolinate: NAD+ Oxidoreductase, encoded by SAG0122_RS117535 or WP_000542456.1.
- H+ + L-tryptophan → CO2 + Tryptamine in the cytosol. L-Tryptophan Decarboxy-Lyase (EC 4.1.1.28), encoded by WP_000019273.1 or SAG0122_RS115445.